Lactobacillus fermentum strain NCC2970 (Tjmoutinho/Lactobacillus): Propanoate metabolism
Organism: Limosilactobacillus fermentum
9 reactions and 9 genes.
The model file names no subsystems; reactions are grouped by the subsystem or pathway that their identifiers have in BiGG, VMH, KEGG or MetaCyc, so a group may be only a fragment of its pathway.

1. (S)-2-Methyl-3-oxopropanoyl-CoA:pyruvate carboxyltransferase (rxn00678_c), EC 2.1.3.1
   Pyruvate + D-methylmalonyl-CoA <-> Oxaloacetate + Propionyl-CoA  (cytosol)
   Genes: 1613__SBML_DOTpSBML_DOT__peg_._233

2. Malonyl-CoA:pyruvate carboxytransferase (rxn00258_c), EC 2.1.3.1
   Pyruvate + Malonyl-CoA <-> Acetyl-CoA + Oxaloacetate  (cytosol)
   Genes: 1613__SBML_DOTpSBML_DOT__peg_._233

3. propanoyl-CoA:phosphate propanoyltransferase (rxn00670_c), EC 2.3.1.-, 2.3.1.222, 2.3.1.8
   Phosphate + Propionyl-CoA <-> CoA + Propionyl phosphate  (cytosol)
   Genes: 1613__SBML_DOTpSBML_DOT__peg_._1321

4. ATP:propanoate phosphotransferase (rxn00985_c), EC 2.7.2.1, 2.7.2.15
   ATP + Propionate <-> ADP + Propionyl phosphate  (cytosol)
   Genes: 1613__SBML_DOTpSBML_DOT__peg_._1477

5. 3-oxopropanoate:NADP+ oxidoreductase (CoA-malonylating) (rxn00532_c), EC 1.2.1.-, 1.2.1.18, 1.2.1.75
   NADP + CoA + 3-Oxopropanoate <-> NADPH + H+ + Malonyl-CoA  (cytosol)
   Genes: 1613__SBML_DOTpSBML_DOT__peg_._1819

6. (S)-Methylmalonyl-CoA hydrolase (rxn01995_c), EC 3.1.2.17
   H2O + D-methylmalonyl-CoA <-> CoA + H+ + Methylmalonate  (cytosol)
   Genes: 1613__SBML_DOTpSBML_DOT__peg_._406

7. Propane-1,3-diol:NAD+ 1-oxidoreductase (rxn01710_c), EC 1.1.1.1, 1.1.1.202
   NADH + H+ + Propanal <-> NAD + Optal  (cytosol)
   Genes: 1613__SBML_DOTpSBML_DOT__peg_._1667

8. 2-Hydroxybutyrate:NAD+ oxidoreductase (rxn00741_c), EC 1.1.1.27
   NAD + 2-Hydroxybutyrate <-> NADH + H+ + 2-Oxobutyrate  (cytosol)
   Genes: 1613__SBML_DOTpSBML_DOT__peg_._1292 or 1613__SBML_DOTpSBML_DOT__peg_._1522 or 1613__SBML_DOTpSBML_DOT__peg_._1759

9. propanoyl-CoA:formate C-propanoyltransferase (rxn04794_c), EC 2.3.1.-, 2.3.1.54
   CoA + 2-Oxobutyrate -> Formate + Propionyl-CoA  (cytosol)

Genes: 1613__SBML_DOTpSBML_DOT__peg_._233, 1613__SBML_DOTpSBML_DOT__peg_._1819, 1613__SBML_DOTpSBML_DOT__peg_._1321, 1613__SBML_DOTpSBML_DOT__peg_._1477, 1613__SBML_DOTpSBML_DOT__peg_._406, 1613__SBML_DOTpSBML_DOT__peg_._1667, 1613__SBML_DOTpSBML_DOT__peg_._1292, 1613__SBML_DOTpSBML_DOT__peg_._1522, 1613__SBML_DOTpSBML_DOT__peg_._1759